Carbon fixation pathways in prokaryotes - Lactobacillus johnsonii N6.2
KEGG pathway ljn00720
Organism: Lactobacillus johnsonii N6.2 (Prokaryotes > Bacteria > Bacilli > Lactobacillus)
Projected from a reference pathway through KEGG orthologs, so not all of it need apply to this organism.
Class: Metabolism > Energy metabolism

Carbon fixation is an important pathway for autotrophs living in various environments. Plants and cyanobacteria fix CO2 as organic compounds using solar energy mainly by the reductive pentose phosphate cycle (also called Calvin cycle, Calvin-Benson cycle, or Calvin-Benson-Bassham cycle). There are, at least, five additional carbon fixation pathways known to exist in autotrophic bacteria and archaea, which differ in reducing compounds, energy source, and oxygen sensitivity of enzymes. (i) The reductive citric acid cycle (Arnon-Buchanan cycle) is found in microaerophiles and anaerobes, such as green sulfur bacteria. In one complete turn of this cycle, four molecules of CO2 are fixed by the enzymes that are sensitive to oxygen, resulting in the production of one molecule of oxaloacetate, which is itself an intermediate of the cycle. (ii) The reductive acetyl-CoA pathway (Wood-Ljungdahl pathway) is found in strictly anaerobic bacteria and archaea (Proteobacteria, Planctomycetes, Spirochaetes, and Euryarchaeota), some of which are methane-forming. A bifunctional enzyme, carbon monoxide dehydrogenase/acetyl-CoA synthase, catalyzes the reactions from CO2 to CO and from CO2 to a methyl group, and then to generate acetyl-CoA. (iii) The 3-hydroxypropionate bicycle is found in some green non-sulphur bacteria of the family Chloroflexaceae. In one complete turn of this bicycle, three molecules of bicarbonate are converted into one molecule of pyruvate. In addition, this bicycle provides the secondary benefit of useful intermediates for biosynthesis: acetyl-CoA, glyoxylate, and succinyl-CoA. (iv) The hydroxypropionate-hydroxybutyrate cycle is found in aerobic Crenarchaeota, Acidianus, Metallosphaera, and Sulfolobales. Some of the intermediates and the carboxylation reactions are the same as in the 3-hydroxypropionate bicycle. One complete turn of this cycle generates two molecules of acetyl-CoA, one of which is reutilized in the the cycle and the other is removed for cell material biosynthesis. (v) The dicarboxylate-hydroxybutyrate cycle was named after its intermediates: succinate (a kind of dicarboxylate) and hydroxybutyrate. This cycle has been found only in Ignicoccus hospitals, a strictly anaerobic hyperthermophilic archaea. Recent genome study suggests that this cycle may exist in Desulfurococcales (to which Ignicoccus belongs) and Thermoproteales (a taxon close to the origin of archaea). The first half of the cycle, from acetyl-CoA to succinate-CoA, corresponds to the reductive citric acid cycle and the latter half of the cycle, from succinate-CoA to two molecules of acetyl-CoA, corresponds to the hydroxypropionate-hydroxybutyrate cycle.

Phosphate acetyltransferase-acetate kinase pathway, acetyl-CoA => acetate (module M00579, complete in this genome):
(1) Acetyl-CoA <=> Acetyl phosphate. Acetyl-CoA + Orthophosphate <=> CoA + Acetyl phosphate (R00230, EC 2.3.1.8). Catalysed by phosphate acetyltransferase: T285_06345.
(2) Acetyl phosphate <=> Acetate. ATP + Acetate <=> ADP + Acetyl phosphate (R00315, EC 2.7.2.1). Catalysed by acetate kinase: T285_02405, T285_06205.

Further reactions:
- Fumarate <=> (S)-Malate. (S)-Malate <=> Fumarate + H2O (R01082, EC 4.2.1.2). Catalysed by fumarate hydratase, class II: T285_04095.
- Acetoacetyl-CoA => Acetyl-CoA. 2 Acetyl-CoA <=> CoA + Acetoacetyl-CoA (R00238, EC 2.3.1.9). Catalysed by acetyl-CoA C-acetyltransferase: T285_06785.
- Phosphoenolpyruvate => Oxaloacetate. Orthophosphate + Oxaloacetate <=> H2O + Phosphoenolpyruvate + CO2 (R00345, EC 4.1.1.31). Catalysed by phosphoenolpyruvate carboxylase: T285_04470.
- Formate + Tetrahydrofolate => 10-Formyltetrahydrofolate. Tetrahydrofolate + Formate + ATP <=> ADP + Orthophosphate + 10-Formyltetrahydrofolate (R00943, EC 6.3.4.3). Catalysed by formate--tetrahydrofolate ligase: T285_04850.
- 10-Formyltetrahydrofolate => 5,10-Methenyltetrahydrofolate. 5,10-Methenyltetrahydrofolate + H2O <=> 10-Formyltetrahydrofolate + H+ (R01655, EC 3.5.4.9). Catalysed by methylenetetrahydrofolate dehydrogenase (NADP+) / methenyltetrahydrofolate cyclohydrolase: T285_04695, T285_03580.
- 5,10-Methenyltetrahydrofolate => 5,10-Methylenetetrahydrofolate. 5,10-Methylenetetrahydrofolate + NADP+ <=> 5,10-Methenyltetrahydrofolate + NADPH (R01220, EC 1.5.1.5). Catalysed by methylenetetrahydrofolate dehydrogenase (NADP+) / methenyltetrahydrofolate cyclohydrolase: T285_04695, T285_03580.

Modules complete in this genome:
- Phosphate acetyltransferase-acetate kinase pathway, acetyl-CoA => acetate (M00579)
